AGORA 1.03 Eubacterium desmolans ATCC 43058: Propanoate metabolism
Organism: Eubacterium desmolans ATCC 43058
7 reactions and 6 genes.

- 2-Hydroxybutyrate + NAD+ <=> 2-Oxobutanoate + H+ + NADH in the cytosol. 2-Hydroxybutyrate:NAD+ Oxidoreductase (EC 1.1.1.27), encoded by g.241166.CDS.1596.
- 2-Oxobutanoate + CoA => Formate + Propanoyl-CoA in the cytosol. 2-Oxobutanoate formate lyase (EC 2.3.1, 2.3.1.54), encoded by g.241166.CDS.1004.
- phosphate + Propanoyl-CoA => CoA + Propanoyl phosphate in the cytosol. Phosphate acetyltransferase (EC 2.3.1.222, 2.3.1.8), encoded by g.241166.CDS.1344.
- ADP + Propanoyl phosphate <=> ATP + propionate in the cytosol. Propionate kinase (EC 2.7.2.15), encoded by g.241166.CDS.1624.
- (S)-methylmalonyl-CoA(5-) + pyruvate <=> Oxaloacetate + Propanoyl-CoA in the cytosol. S 2 Methyl 3 oxopropanoyl CoA pyruvate carboxyltransferase, encoded by g.241166.CDS.744.
- Malonyl-CoA + pyruvate <=> Acetyl-CoA + Oxaloacetate in the cytosol. Malonyl CoA pyruvate carboxytransferase, encoded by g.241166.CDS.744.
- CoA + 3-oxopropanoate + NADP+ <=> H+ + Malonyl-CoA + NADPH in the cytosol. 3-Oxopropanoate:NADP+ oxidoreductase (decarboxylating, CoA-acetylating), encoded by g.241166.CDS.1682.

Genes: g.241166.CDS.1596, g.241166.CDS.744, g.241166.CDS.1682, g.241166.CDS.1004, g.241166.CDS.1624, g.241166.CDS.1344